model_compartment_cleaned (CRISPR-CARB/Rhodobacter_sphaeroides_GEMs): genome-scale metabolic model of Cereibacter sphaeroides
File model_compartment_cleaned.xml in the GitHub repository CRISPR-CARB/Rhodobacter_sphaeroides_GEMs.

The model has 1773 reactions, 1411 metabolites and 1075 genes. Metabolites by compartment: cytosol 879, extracellular 300, periplasm 232.
The model file names no subsystems; reactions are grouped by the subsystem or pathway that their identifiers have in BiGG, VMH, KEGG or MetaCyc, so a group may be only a fragment of its pathway.

Subsystems (reactions, genes):
- Reactions with no subsystem: 943, 749
- Transport: 470, 326
- Exchange and demand reactions: 360, 0

Biomass reaction Biomass: 5.9e-05 2 Octaprenylphenol c + 0.049752 5 Methyltetrahydrofolate c + 0.00317621 Bacterio chlorophyll a c + 0.00834 LPS_c + 0.027828 SQDG + 0.00142908 Spheroidene + 0.0274 GlcNAc 1 4 Mur2Acoyl L Ala g D Glu A2pm D Ala D Alan diphosphoundecaprenol c + 5e-05 Acetyl CoA c + 0.831653 L Alanyl tRNA c + 5.9e-05 S Adenosyl L methionine c + 0.000995 AMP_c + 0.437777 L Arginyl tRNA c + 0.144503 Asn tRNAAsn c + 0.339612 L Aspartyl tRNAAsp c + 53.6466 ATP_c + 5.9e-05 Biotinyl 5 AMP c + 0.002783 Cardiolipin_c + 5.9e-05 CoA_c + 0.0612705 CTP_c + 0.0725563 L Cysteinyl tRNACys c + 0.010573 dATP_c + 0.0234682 dCTP_c + 0.0105867 dGTP_c + 0.0236595 TTP_c + 1e-05 FAD_c + 0.00299 Glucose 1 phosphate c + 0.407291 Gln tRNAGln c + 0.162794 L Glutamyl tRNA Glu c + 0.562159 Glycyl tRNAGly c + 5.9e-05 GSH_c + 0.063116 GTP_c + 5.9e-05 Heme O + 0.138406 L Histidyl tRNAHis c + 0.295103 L Isoleucyl tRNAIle c + 0.55972 L Leucyl tRNA c + 0.169501 L Lysyl tRNA c + 0.160965 L Methionyl tRNA c + 0.00214 NAD_c + 5e-05 NADH_c + 0.000129 NADP_c + 0.000398 NADPH_c + 0.044525 Lecithin_c + 0.08905 Phosphatidylethanolamine_c + 0.100182 Phosphatidylglycerol_c + 0.207304 L Phenylalanyl tRNAPhe c + 0.329247 L Prolyl tRNAPro c + 0.03483 Putrescine_c + 5.9e-05 Riboflavin_c + 0.278031 L Seryl tRNASer c + 0.00697 Spermidine_c + 3e-06 Succinyl CoA c + 5.9e-05 TPP_c + 0.318272 L Threonyl tRNAThr c + 0.0640202 L Tryptophanyl tRNATrp c + 0.122553 L Tyrosyl tRNATyr c + 5.9e-05 Bactoprenyl diphosphate c + 0.029528 UTP_c + 0.459726 L Valyl tRNAVal c => Biomass + 53.6157 ADP_c + 53.6157 H2O_c + 53.6157 H_c + 53.6157 Phosphate_c + 0.28447 PPi_c + 0.831653 tRNAAla_c + 0.437777 tRNAArg_c + 0.144503 tRNAAsn_c + 0.339612 tRNAAsp_c + 0.0725563 tRNACys_c + 0.407291 tRNAGln_c + 0.162794 tRNA Glu c + 0.562159 tRNAGly_c + 0.138406 tRNAHis_c + 0.295103 tRNAIle_c + 0.55972 tRNALeu_c + 0.169501 tRNALys_c + 0.160965 tRNAMet_c + 0.207304 tRNAPhe_c + 0.329247 tRNAPro_c + 0.278031 tRNASer_c + 0.318272 tRNAThr_c + 0.0640202 tRNATrp_c + 0.122553 tRNATyr_c + 0.459726 tRNAVal_c

Biomass reaction Biomass_Aero: 0.049752 5 Methyltetrahydrofolate c + 0.00834 LPS_c + 0.024071 SQDG + 0.0274 GlcNAc 1 4 Mur2Acoyl L Ala g D Glu A2pm D Ala D Alan diphosphoundecaprenol c + 5e-05 Acetyl CoA c + 6.76934e-05 Calomide_c + 0.817579 L Alanyl tRNA c + 5.9e-05 S Adenosyl L methionine c + 0.000995 AMP_c + 0.430368 L Arginyl tRNA c + 0.142057 Asn tRNAAsn c + 0.333865 L Aspartyl tRNAAsp c + 48.8796 ATP_c + 5.9e-05 Biotinyl 5 AMP c + 0.002407 Cardiolipin_c + 5.9e-05 CoA_c + 0.0907388 CTP_c + 0.0713284 L Cysteinyl tRNACys c + 0.0185403 dATP_c + 0.0411528 dCTP_c + 0.0185643 dGTP_c + 0.0414882 TTP_c + 1e-05 FAD_c + 0.00299 Glucose 1 phosphate c + 0.400398 Gln tRNAGln c + 0.160039 L Glutamyl tRNA Glu c + 0.552645 Glycyl tRNAGly c + 5.9e-05 GSH_c + 0.0934719 GTP_c + 48.8341 H2O_c + 5.9e-05 Heme O + 0.136063 L Histidyl tRNAHis c + 0.290109 L Isoleucyl tRNAIle c + 0.550248 L Leucyl tRNA c + 0.166633 L Lysyl tRNA c + 0.158241 L Methionyl tRNA c + 0.00214 NAD_c + 5e-05 NADH_c + 0.000129 NADP_c + 0.000398 NADPH_c + 0.038513 Lecithin_c + 0.077027 Phosphatidylethanolamine_c + 0.086655 Phosphatidylglycerol_c + 0.203795 L Phenylalanyl tRNAPhe c + 0.323675 L Prolyl tRNAPro c + 0.03483 Putrescine_c + 5.9e-05 Pyridoxal phosphate c + 5.9e-05 QH2_c + 5.9e-05 Riboflavin_c + 0.273326 L Seryl tRNASer c + 0.00697 Spermidine_c + 3e-06 Succinyl CoA c + 5.9e-05 TPP_c + 0.312886 L Threonyl tRNAThr c + 0.0629368 L Tryptophanyl tRNATrp c + 0.120479 L Tyrosyl tRNATyr c + 5.9e-05 Bactoprenyl diphosphate c + 0.0437295 UTP_c + 0.451946 L Valyl tRNAVal c => Biomass + 48.8341 ADP_c + 48.8341 H_c + 48.8341 Phosphate_c + 0.28447 PPi_c + 0.817579 tRNAAla_c + 0.430368 tRNAArg_c + 0.142057 tRNAAsn_c + 0.333865 tRNAAsp_c + 0.0713284 tRNACys_c + 0.400398 tRNAGln_c + 0.160039 tRNA Glu c + 0.552645 tRNAGly_c + 0.136063 tRNAHis_c + 0.290109 tRNAIle_c + 0.550248 tRNALeu_c + 0.166633 tRNALys_c + 0.158241 tRNAMet_c + 0.203795 tRNAPhe_c + 0.323675 tRNAPro_c + 0.273326 tRNASer_c + 0.312886 tRNAThr_c + 0.0629368 tRNATrp_c + 0.120479 tRNATyr_c + 0.451946 tRNAVal_c